Lactobacillus reuteri strain TMW1.112 (Tjmoutinho/Lactobacillus): Propanoate metabolism
Organism: Limosilactobacillus reuteri
8 reactions and 9 genes.
The model file names no subsystems; reactions are grouped by the subsystem or pathway that their identifiers have in BiGG, VMH, KEGG or MetaCyc, so a group may be only a fragment of its pathway.

reaction | equation | compartment | EC | gene rule | PMID
(S)-2-Methyl-3-oxopropanoyl-CoA:pyruvate carboxyltransferase | Pyruvate + D-methylmalonyl-CoA ⇌ Oxaloacetate + Propionyl-CoA | cytosol | 2.1.3.1 | 1598__SBML_DOT\SBML_DOT__peg_._51 | -
Malonyl-CoA:pyruvate carboxytransferase | Pyruvate + Malonyl-CoA ⇌ Acetyl-CoA + Oxaloacetate | cytosol | 2.1.3.1 | 1598__SBML_DOT\SBML_DOT__peg_._51 | -
propanoyl-CoA:phosphate propanoyltransferase | Phosphate + Propionyl-CoA ⇌ CoA + Propionyl phosphate | cytosol | 2.3.1.-, 2.3.1.222, 2.3.1.8 | 1598__SBML_DOT\SBML_DOT__peg_._379 | -
ATP:propanoate phosphotransferase | ATP + Propionate ⇌ ADP + Propionyl phosphate | cytosol | 2.7.2.1, 2.7.2.15 | 1598__SBML_DOT\SBML_DOT__peg_._544 | -
3-oxopropanoate:NADP+ oxidoreductase (CoA-malonylating) | NADP + CoA + 3-Oxopropanoate ⇌ NADPH + H+ + Malonyl-CoA | cytosol | 1.2.1.-, 1.2.1.18, 1.2.1.75 | 1598__SBML_DOT\SBML_DOT__peg_._836 | -
Propane-1,3-diol:NAD+ 1-oxidoreductase | NADH + H+ + Propanal ⇌ NAD + Optal | cytosol | 1.1.1.1, 1.1.1.202 | 1598__SBML_DOT\SBML_DOT__peg_._2003 | -
2-Hydroxybutyrate:NAD+ oxidoreductase | NAD + 2-Hydroxybutyrate ⇌ NADH + H+ + 2-Oxobutyrate | cytosol | 1.1.1.27 | 1598__SBML_DOT\SBML_DOT__peg_._1124 or 1598__SBML_DOT\SBML_DOT__peg_._119 or 1598__SBML_DOT\SBML_DOT__peg_._729 or 1598__SBML_DOT\SBML_DOT__peg_._995 | -
propanoyl-CoA:formate C-propanoyltransferase | CoA + 2-Oxobutyrate → Formate + Propionyl-CoA | cytosol | 2.3.1.-, 2.3.1.54 | - | -

Genes: 1598__SBML_DOT\SBML_DOT__peg_._51, 1598__SBML_DOT\SBML_DOT__peg_._836, 1598__SBML_DOT\SBML_DOT__peg_._379, 1598__SBML_DOT\SBML_DOT__peg_._544, 1598__SBML_DOT\SBML_DOT__peg_._2003, 1598__SBML_DOT\SBML_DOT__peg_._1124, 1598__SBML_DOT\SBML_DOT__peg_._119, 1598__SBML_DOT\SBML_DOT__peg_._729, 1598__SBML_DOT\SBML_DOT__peg_._995